Arginine and proline metabolism in Saccharomyces cerevisiae S288C
Subsystem of The Consensus Genome-Scale Metabolic Model of Yeast (hongzhonglu/digital_cell_course), a genome-scale metabolic model of Saccharomyces cerevisiae S288C. It holds 22 reactions and 14 genes.

- H+ + S-adenosyl-L-methionine => carbon dioxide + S-adenosylmethioninamine in the cytoplasm. adenosylmethionine decarboxylase (EC 4.1.1.50), encoded by SPE2 [YOL052C]. PMID 3087344.
- S-adenosylmethioninamine + spermidine => 5'-S-methyl-5'-thioadenosine + H+ + spermine in the cytoplasm. spermine synthase (EC 2.5.1.22), encoded by SPE4 [YLR146C].
- H2O + oxygen + spermine => 3-aminopropanal + hydrogen peroxide + spermidine in the cytoplasm. poylamine oxidase (EC 1.5.3.17), encoded by FMS1 [YMR020W]. PMID 12670477.
- H2O [cytoplasm] + spermidine [cytoplasm] + ubiquinone-6 [mitochondrion] => 4-aminobutanal [cytoplasm] + trimethylenediamine [cytoplasm] + ubiquinol-6 [mitochondrion]. deoxyhypusine synthase, cytosolic/mitochondrial (EC 2.5.1.46), encoded by DYS1 [YHR068W].
- acetyl-CoA + spermidine => coenzyme A + H+ + N(1)-acetylspermidine in the cytoplasm. spermidine acetyltransferase, no gene assigned.
- acetyl-CoA + spermine => coenzyme A + H+ + N(1)-acetylspermine in the cytoplasm. diamine transaminase, encoded by PAA1 [YDR071C].
- 4-guanidinobutanamide + H2O => 4-guanidinobutanoic acid + ammonium in the cytoplasm. amidase (EC 6.3.5.7), encoded by AMD2 [YDR242W] or HER2 [YMR293C].
- 4-aminobutanal + H2O + NAD => gamma-aminobutyrate + 2 H+ + NADH in the mitochondrion. Aminobutyraldehyde dehydrogenase (EC 1.2.1.5), encoded by ALD4 [YOR374W].
- 1-pyrroline-3-hydroxy-5-carboxylic acid + 2 H2O + NAD <=> erythro-4-hydroxy-L-glutamic acid + H+ + NADH in the mitochondrion. L-1-pyrroline-3-hydroxy-5-carboxylate dehydrogenase (EC 1.2.1.88), encoded by PUT2 [YHR037W].
- H2O + L-4-hydroxyglutamic semialdehyde + NAD <=> erythro-4-hydroxy-L-glutamic acid + 2 H+ + NADH in the mitochondrion. L-4-hydroxyglutamate semialdehyde dehydrogenase (EC 1.2.1.88), encoded by PUT2 [YHR037W].
- 2-oxoglutarate + erythro-4-hydroxy-L-glutamic acid => 4-hydroxy-2-oxoglutarate + L-glutamate in the cytoplasm. L-erythro-4-hydroxyglutamate:2-oxoglutarate aminotransferase (EC 2.6.1.1), encoded by AAT2 [YLR027C].
- ATP + L-glutamate => ADP + L-gamma-glutamyl phosphate in the cytoplasm. glutamate 5-kinase (EC 2.7.2.11), encoded by PRO1 [YDR300C].
- H+ + L-gamma-glutamyl phosphate + NADPH => L-glutamic 5-semialdehyde + NADP(+) + phosphate in the cytoplasm. glutamate-5-semialdehyde dehydrogenase (EC 1.2.1.41), encoded by PRO2 [YOR323C].
- L-glutamic 5-semialdehyde <=> 1-pyrroline-5-carboxylate + H+ + H2O in the cytoplasm. L-glutamate 5-semialdehyde dehydratase, no gene assigned.
- 1-pyrroline-5-carboxylate + 2 H+ + NADPH => L-proline + NADP(+) in the cytoplasm. pyrroline-5-carboxylate reductase (EC 1.5.1.2), encoded by PRO3 [YER023W].
- 2-oxoglutarate + erythro-4-hydroxy-L-glutamic acid => 4-hydroxy-2-oxoglutarate + L-glutamate in the peroxisome. L-erythro-4-hydroxyglutamate:2-oxoglutarate aminotransferase (EC 2.6.1.1), encoded by AAT2 [YLR027C].
- 2-oxoglutarate + ornithine => L-glutamate + L-glutamic 5-semialdehyde in the cytoplasm. ornithine transaminase (EC 2.6.1.13), encoded by CAR2 [YLR438W].
- 1-pyrroline-3-hydroxy-5-carboxylic acid + H+ + H2O => L-4-hydroxyglutamic semialdehyde in the mitochondrion. L-1-pyrroline-3-hydroxy-5-carboxylate spontaneous conversion to L-4-hydroxyglutamate semialdehyde, no gene assigned.
- N-phosphocreatine => phosphate + creatinine in the cytoplasm. R07420, no gene assigned. added after the Biolog update (PR #149); seed:rxn05129;N-phosphocreatine_P Source
- ADP + H+ + N(omega)-phospho-L-arginine <=> ATP + L-arginine in the cytoplasm. ATP:L-arginine Nomega-phosphotransferase (EC 2.7.3.3), no gene assigned. added after the Biolog update (PR #149); rhea:22940;N(omega)-phospho-L-arginine_P Source
- 1-pyrroline-3-hydroxy-5-carboxylic acid + 2 H+ + NADPH => NADP(+) + trans-4-hydroxy-L-proline in the cytoplasm. L-hydroxyproline reductase (NADP) (EC 1.5.1.2), encoded by PRO3 [YER023W].
- NAD + trans-4-hydroxy-L-proline <=> 1-pyrroline-3-hydroxy-5-carboxylic acid + 2 H+ + NADH in the cytoplasm. trans-4-hydroxy-L-proline dehydrogenase (EC 1.5.1.2), encoded by PRO3 [YER023W]. New rxns from databases curation (PR #304)

Genes: SPE2, AMD2, HER2, ALD4, DYS1, PRO1, PRO2, PUT2, AAT2, PRO3, CAR2, FMS1, SPE4, PAA1